One subsystem of Path2Models BMID000000142157, a genome-scale metabolic model of Corynebacterium pseudotuberculosis PAT10: 2 reactions and 1 gene.
The model assigns no subsystems; reactions are grouped by the KEGG pathway of their KEGG reaction, so a group may be only a fragment of its pathway. Arrows are two-way because the pipeline did not curate directions.

1. trans-2-Methyl-5-isopropylhexa-2,5-dienoyl-CoA hydro-lyase, EC 4.2.1.17
   3-Hydroxy-2,6-dimethyl-5-methylene-heptanoyl-CoA <-> trans-2-Methyl-5-isopropylhexa-2,5-dienoyl-CoA + H2O  (intracellular)
   Genes: CpPAT10_0611

2. cis-2-Methyl-5-isopropylhexa-2,5-dienoyl-CoA hydro-lyase, EC 4.2.1.17
   3-Hydroxy-2,6-dimethyl-5-methylene-heptanoyl-CoA <-> cis-2-Methyl-5-isopropylhexa-2,5-dienoyl-CoA + H2O  (intracellular)
   Genes: CpPAT10_0611

Subsystem: Limonene and pinene degradation